Pathway: C5-Branched dibasic acid metabolism - Arthrobacter sp. NyZ413
KEGG pathway artn00660
Organism: Arthrobacter sp. NyZ413 (Prokaryotes > Bacteria > Actinomycetota > Arthrobacter)
Derived from the reference map by orthology, which does not show that the pathway is active here.
Class: Metabolism > Carbohydrate metabolism

## Isoleucine biosynthesis, pyruvate => 2-oxobutanoate (module M00535, partly present)
1. Pyruvate => (R)-2-Methylmalate. Reaction R07399. No gene is listed for this step.
2. (R)-2-Methylmalate <=> 2-Methylmaleate. (R)-2-Methylmalate <=> 2-Methylmaleate + H2O (R03896, EC 4.2.1.35). Catalysed by 3-isopropylmalate/(R)-2-methylmalate dehydratase large subunit: leuC (ABCW42_13190); 3-isopropylmalate/(R)-2-methylmalate dehydratase small subunit: leuD (ABCW42_13185).
3. 2-Methylmaleate <=> D-erythro-3-Methylmalate. 2-Methylmaleate + H2O <=> D-erythro-3-Methylmalate (R03898, EC 4.2.1.35). Catalysed by 3-isopropylmalate/(R)-2-methylmalate dehydratase large subunit: leuC; 3-isopropylmalate/(R)-2-methylmalate dehydratase small subunit: leuD.
4. D-erythro-3-Methylmalate <=> 2-Oxobutanoate. 2-Oxobutanoate + CO2 + NADH + H+ <=> D-erythro-3-Methylmalate + NAD+ (R00994, EC 1.1.1.85). Catalysed by 3-isopropylmalate dehydrogenase: ABCW42_13245.

## Further reactions
  Pyruvate => Parapyruvate. Parapyruvate <=> 2 Pyruvate (R00008, EC 4.1.3.17). Catalysed by 4-hydroxy-4-methyl-2-oxoglutarate aldolase: ABCW42_08670, ABCW42_08730, ABCW42_11015, ABCW42_19590.
  Pyruvate => (S)-2-Acetolactate. (S)-2-Acetolactate + CO2 <=> 2 Pyruvate (R00226, EC 2.2.1.6). Catalysed by acetolactate synthase I/II/III large subunit: ABCW42_05105, ABCW42_10890, ABCW42_13290; acetolactate synthase I/III small subunit: ilvN (ABCW42_13285).
  Itaconate <=> Itaconyl-CoA. ATP + Itaconate + CoA <=> ADP + Orthophosphate + Itaconyl-CoA (R02404, EC 6.2.1.5). Catalysed by succinyl-CoA synthetase alpha subunit: sucD (ABCW42_04705); succinyl-CoA synthetase beta subunit: sucC (ABCW42_04700).
  Itaconyl-CoA <=> Itaconate. Succinyl-CoA + Itaconate <=> Succinate + Itaconyl-CoA (R02407, EC 2.8.3.-). Catalysed by itaconate CoA-transferase: ABCW42_08690.
  (3S)-Citramalyl-CoA <=> Itaconyl-CoA. (3S)-Citramalyl-CoA <=> Itaconyl-CoA + H2O (R02491, EC 4.2.1.56). Catalysed by itaconyl-CoA hydratase: ABCW42_08780.
  (S)-2-Methylmalate <=> (3S)-Citramalyl-CoA. Succinyl-CoA + (S)-2-Methylmalate <=> Succinate + (3S)-Citramalyl-CoA (R03154, EC 2.8.3.22). Catalysed by itaconate CoA-transferase: ABCW42_08690.
